De Novo Triacylglycerol Biosynthesis TG(10:0/17:0/a-17:0) (SMP0101344, PW102384)

Organism: Mus musculus
Category: Metabolic

Description
A triglyceride (TG, triacylglycerol, TAG, or triacylglyceride) is an ester derived from glycerol and three fatty acids. Triglycerides are the main constituents of body fat in humans and other animals, as well as vegetable fat. They are also present in the blood to enable the bidirectional transference of adipose fat and blood glucose from the liver, and are a major component of human skin oils (Wikipedia). De novo biosynthesis of triglycerides is also known as the phosphatidic acid pathway, and it is mainly associated with the liver and adipose tissue. All membrane-localized enzymes are coloured dark green in the image. First, dihydroxyacetone phosphate (or glycerone phosphate) from glycolysis is used by the cytosolic enzyme glycerol-3-phosphate dehydrogenase [NAD(+)] to synthesize sn-glycerol 3-phosphate. Second, the mitochondrial outer membrane enzyme glycerol-3-phosphate acyltransferase esterifies an acyl-group to the sn-1 position of sn-glycerol 3-phosphate to form 1-acyl-sn-glycerol 3-phosphate (lysophosphatidic acid or LPA). The next three steps are localized to the endoplasmic reticulum membrane. The enzyme 1-acyl-sn-glycerol-3-phosphate acyltransferase converts LPA into phosphatidic acid (1,2-diacyl-sn-glycerol 3-phosphate) by esterifying an acyl-group to the sn-2 position of the glycerol backbone. Next, magnesium-dependent phosphatidate phosphatase catalyzes the conversion of phosphatidic acid into diacylglycerol. Last, the enzyme diacylglycerol O-acyltransferase synthesizes triacylglycerol from diacylglycerol and a fatty acyl-CoA.

Proteins
Diacylglycerol O-acyltransferase 1 (Dgat1, Q9Z2A7); Glycerol-3-phosphate acyltransferase 1, mitochondrial (Gpam, Q61586); Phosphatidate phosphatase LPIN1 (Lpin1, Q91ZP3); 1-acyl-sn-glycerol-3-phosphate acyltransferase beta (Agpat2, Q8K3K7); Glycerol-3-phosphate dehydrogenase [NAD(+)], cytoplasmic (Gpd1, P13707)

Metabolites
Anteisoheptadecanoyl-CoA; Coenzyme A; DG(10:0/17:0/0:0); Decanoyl-CoA; Dihydroxyacetone phosphate; Glycerol 3-phosphate; Heptadecanoyl-CoA; Hydrogen Ion; LPA(10:0/0:0); NAD; NADH; PA(10:0/17:0); Phosphate; TG(10:0/17:0/a-17:0); Water

Reactions
1. NADH + Dihydroxyacetone phosphate + Hydrogen Ion => NAD + Glycerol 3-phosphate; enzyme: Glycerol-3-phosphate dehydrogenase [NAD(+)], cytoplasmic (Gpd1)
2. Decanoyl-CoA + Glycerol 3-phosphate => Coenzyme A + LPA(10:0/0:0); enzyme: Glycerol-3-phosphate acyltransferase 1, mitochondrial (Gpam)
3. Transport: LPA(10:0/0:0) [Mitochondrial Outer Membrane] => LPA(10:0/0:0) [Endoplasmic Reticulum Membrane]
4. Heptadecanoyl-CoA + LPA(10:0/0:0) => Coenzyme A + PA(10:0/17:0); enzyme: 1-acyl-sn-glycerol-3-phosphate acyltransferase beta (Agpat2)
5. PA(10:0/17:0) + Water => DG(10:0/17:0/0:0) + Phosphate; enzyme: Phosphatidate phosphatase LPIN1 (Lpin1)
6. DG(10:0/17:0/0:0) + Anteisoheptadecanoyl-CoA => Coenzyme A + TG(10:0/17:0/a-17:0); enzyme: Diacylglycerol O-acyltransferase 1 (Dgat1)

Linked pathways
Glycolysis via Dihydroxyacetone phosphate